One subsystem of AGORA 1.03 Listeria monocytogenes SLCC 2540, a genome-scale metabolic model of Listeria monocytogenes SLCC 2540: 8 reactions and 4 genes.

reaction | equation | compartment | EC | gene rule | PMID
acetyl-CoA C-acyltransferase (butanoyl-CoA) (r) | Acetyl-CoA + Butanoyl-CoA <-> 3-Oxohexanoyl-CoA + Coenzyme A | cytosol | 2.3.1.16, 2.3.1.9 | 879089.6.peg.1493 or 879089.6.peg.1493 | -
acetyl-CoA C-acyltransferase (hexanoyl-CoA) (r) | Acetyl-CoA + Hexanoyl-CoA (n-C6:0CoA) <-> 3-Oxooctanoyl-CoA + Coenzyme A | cytosol | 2.3.1.9 | 879089.6.peg.1493 | -
acetyl-CoA C-acyltransferase (octanoyl-CoA) (r) | Acetyl-CoA + Octanoyl-CoA (n-C8:0CoA) <-> 3-Oxodecanoyl-CoA + Coenzyme A | cytosol | 2.3.1.16, 2.3.1.9 | 879089.6.peg.1493 | -
acetyl-CoA C-acyltransferase (decanoyl-CoA) (r) | Acetyl-CoA + Decanoyl-CoA (n-C10:0CoA) <-> 3-Oxododecanoyl-CoA + Coenzyme A | cytosol | 2.3.1.9 | 879089.6.peg.1493 | -
acetyl-CoA C-acyltransferase (dodecanoyl-CoA) (r) | Acetyl-CoA + Dodecanoyl-CoA (n-C12:0CoA) <-> 3-Oxotetradecanoyl-CoA + Coenzyme A | cytosol | 2.3.1.16, 2.3.1.9 | 879089.6.peg.1493 | -
acetyl-CoA C-acyltransferase (tetradecanoyl-CoA) (r) | Acetyl-CoA + Tetradecanoyl-CoA (n-C14:0CoA) <-> 3-oxopalmitoyl-CoA(4-) + Coenzyme A | cytosol | 2.3.1.155, 2.3.1.16, 2.3.1.9 | 879089.6.peg.1493 | -
Acetyl Coenzyme A Acp Transacylase | acyl carrier protein + Acetyl-CoA <-> Acetyl-ACP + Coenzyme A | cytosol | 2.3.1.-, 2.3.1.179, 2.3.1.180 | 879089.6.peg.2299 and 879089.6.peg.2298 | -
Malonyl Coenzyme A-Acp Transacylase | acyl carrier protein + Malonyl-CoA <-> Coenzyme A + Malonyl-[acyl-carrier protein] | cytosol | 2.3.1.-, 2.3.1.0, 2.3.1.39 | 879089.6.peg.1890 | -

Genes: 879089.6.peg.1493, 879089.6.peg.2299, 879089.6.peg.2298, 879089.6.peg.1890

Subsystem: Fatty acid oxidation